SAG_AAA023D18_SEED_model (celawson87/reverseEcology): Ubiquinone and other terpenoid-quinone biosynthesis
Organism: an organism or community that the file does not name
5 reactions and 5 genes.
The model file names no subsystems; reactions are grouped by the subsystem or pathway that their identifiers have in BiGG, VMH, KEGG or MetaCyc, so a group may be only a fragment of its pathway.

- Chorismate ⇌ Isochorismate in the cytosol_0. Chorismate hydroxymutase (EC 5.4.99.6), encoded by kb|g.236152.CDS.544.
- Isochorismate + H+ + 2-Oxoglutarate → 2-Succinyl-5-enolpyruvyl-6-hydroxy-3-cyclohexene-1-carboxylate + CO2 in the cytosol_0. 2-succinyl-5-enolpyruvyl-6-hydroxy-3-cyclohexene-1-carboxylate (EC 2.2.1.9), encoded by kb|g.236152.CDS.545.
- SHCHC → Succinylbenzoate + H2O in the cytosol_0. O-succinylbenzoate-CoA synthase (EC 4.2.1.-), encoded by kb|g.236152.CDS.546.
- Succinylbenzoate + H+ + ATP + CoA → AMP + Succinylbenzoyl-CoA + PPi in the cytosol_0. O-Succinylbenzoate:CoA ligase (AMP-forming) (EC 6.2.1.26), encoded by kb|g.236152.CDS.548.
- H+ + Succinylbenzoyl-CoA → H2O + 1,4-Dihydroxy-2-naphthoyl-CoA in the cytosol_0. rxn05024 (EC 4.1.3.36), encoded by kb|g.236152.CDS.547.